Nitrogen metabolism in Streptococcus suis SC070731
Subsystem of Path2Models BMID000000142208, a genome-scale metabolic model of Streptococcus suis SC070731. It holds 8 reactions and 4 genes.
The model assigns no subsystems; reactions are grouped by the KEGG pathway of their KEGG reaction, so a group may be only a fragment of its pathway. Arrows are two-way because the pipeline did not curate directions.

- H(+) + L-glutamine zwitterion + ADP + phosphate <=> NH4(+) + ATP + L-glutamate in the intracellular. L-Glutamate:ammonia ligase (ADP-forming) (EC 6.3.1.2), encoded by NJAUSS_0173.
- H2O + NADP(+) + L-glutamate <=> H(+) + NH4(+) + 2-oxoglutarate + NADPH in the intracellular. L-Glutamate:NADP+ oxidoreductase (deaminating) (EC 1.4.1.13, 1.4.1.2, 1.4.1.3, 1.4.1.4), encoded by NJAUSS_0245.
- H2O + NAD(+) + L-glutamate <=> H(+) + NADH(2-) + NH4(+) + 2-oxoglutarate in the intracellular. L-glutamate:NAD+ oxidoreductase (deaminating) (EC 1.4.1.2, 1.4.1.3, 1.4.1.4), encoded by NJAUSS_0245.
- H(+) + NADH(2-) + 2-oxoglutarate + L-glutamine zwitterion <=> NAD(+) + 2 L-glutamate in the intracellular. L-glutamate:NAD+ oxidoreductase (transaminating) (EC 1.4.1.14), encoded by NJAUSS_0245.
- H(+) + 2-oxoglutarate + L-glutamine zwitterion + NADPH <=> NADP(+) + 2 L-glutamate in the intracellular. L-Glutamate:NADP+ oxidoreductase (transaminating) (EC 1.4.1.13), encoded by NJAUSS_0245.
- 3 H(+) + carbamoyl phosphate(2-) + 2 ADP + phosphate <=> CO(2) + NH4(+) + H2O + 2 ATP in the intracellular. Carbon-dioxide:ammonia ligase (ADP-forming,carbamate-phosphorylating) (EC 6.3.4.16), encoded by NJAUSS_0690.
- H(+) + bicarbonate <=> CO(2) + H2O in the intracellular. carbonate hydro-lyase (carbon-dioxide-forming) (EC 1.6.5.4, 4.2.1.1), encoded by NJAUSS_1874.
- ATP + carbamate <=> carbamoyl phosphate(2-) + ADP in the intracellular. ATP:carbamate phosphotransferase (EC 2.7.2.2, 6.3.4.16), encoded by NJAUSS_0690.